One subsystem of Enterobacter-Hormaechei (paromita98/RECONSTRUCTION-OF-GENOME-SCALE-METABOLIC-MODEL), a genome-scale metabolic model of Enterobacter hormaechei: 12 reactions and 6 genes.

- H2O + Pyridoxal phosphate → Phosphate + Pyridoxal in the cytosol. pyridoxal-5'-phosphate phosphohydrolase (EC 3.1.3.74), encoded by NZ_CP035385_1_1362228_1361413.
- ATP + Pyridoxal → H+ + ADP + Pyridoxal phosphate in the cytosol. ATP:pyridoxal 5'-phosphotransferase (EC 2.7.1.35), encoded by NZ_CP035385_1_2038499_2039356 or NZ_CP035385_1_3375858_3375046.
- NAD + Pyridoxine phosphate ⇌ H+ + NADH + Pyridoxal phosphate in the cytosol. pyridoxine 5'-phosphate oxidase (anaerboic (EC 1.4.3.5), encoded by NZ_CP035385_1_2036400_2037029.
- NADP + Pyridoxol ⇌ H+ + NADPH + Pyridoxal in the cytosol. Pyridoxine:NADP+ 4-oxidoreductase (EC 1.1.1.65), encoded by NZ_CP035385_1_2133546_2134379.
- H2O + O2 + Pyridoxamine phosphate → H2O2 + NH3 + Pyridoxal phosphate in the cytosol. Pyridoxamine-5'-phosphate:oxygen oxidoreductase (deaminating) (EC 1.4.3.5), encoded by NZ_CP035385_1_2036400_2037029.
- O2 + Pyridoxine phosphate → H2O2 + Pyridoxal phosphate in the cytosol. Pyridoxine 5-phosphate:oxygen oxidoreductase (deaminating) (EC 1.4.3.5), encoded by NZ_CP035385_1_2036400_2037029.
- H2O + O2 + PM → H2O2 + NH3 + Pyridoxal in the cytosol. Pyridoxamine:oxygen oxidoreductase (deaminating) (EC 1.4.3.5), encoded by NZ_CP035385_1_2036400_2037029.
- O2 + Pyridoxol → H2O2 + Pyridoxal in the cytosol. Pyridoxine:oxygen oxidoreductase (deaminating) (EC 1.4.3.5), encoded by NZ_CP035385_1_1185542_1183881 or NZ_CP035385_1_2036400_2037029.
- ATP + Pyridoxol → H+ + ADP + Pyridoxine phosphate in the cytosol. ATP:pyridoxine 5'-phosphotransferase (EC 2.7.1.35), encoded by NZ_CP035385_1_2038499_2039356 or NZ_CP035385_1_3375858_3375046.
- H2O + Pyridoxine phosphate → Phosphate + Pyridoxol in the cytosol. pyridoxine-5'-phosphate phosphohydrolase (EC 3.1.3.74), encoded by NZ_CP035385_1_1362228_1361413.
- ATP + PM → H+ + ADP + Pyridoxamine phosphate in the cytosol. ATP:pyridoxal 5'-phosphotransferase (EC 2.7.1.35), encoded by NZ_CP035385_1_2038499_2039356 or NZ_CP035385_1_3375858_3375046.
- H2O + Pyridoxamine phosphate → Phosphate + PM in the cytosol. pyridoxamine-5'-phosphate phosphohydrolase (EC 3.1.3.74), encoded by NZ_CP035385_1_1362228_1361413.

Genes: NZ_CP035385_1_1362228_1361413, NZ_CP035385_1_2038499_2039356, NZ_CP035385_1_3375858_3375046, NZ_CP035385_1_2036400_2037029, NZ_CP035385_1_2133546_2134379, NZ_CP035385_1_1185542_1183881

Subsystem: pyridoxal 5'-phosphate salvage II (plants)